# Biosynthesis of nucleotide sugars - Salmonella enterica subsp. enterica serovar Typhimurium U288
KEGG pathway setu01250
Organism: Salmonella enterica subsp. enterica serovar Typhimurium U288 (Prokaryotes > Bacteria > Enterobacteria > Salmonella)
Genes are placed on KEGG's reference pathway by orthology. The organism may not use every step.
Only part of this genome's gene assignments is listed here.
Class: Pathway map

[UDP-MurNAc biosynthesis, Fru-6P => UDP-MurNAc (module M00995, complete in this genome)]
Step 1: D-Fructose 6-phosphate => D-Glucosamine 6-phosphate. L-Glutamine + D-Fructose 6-phosphate <=> L-Glutamate + D-Glucosamine 6-phosphate (R00768, EC 2.6.1.16). Catalysed by glutamine---fructose-6-phosphate transaminase (isomerizing): STU288_19535.
Step 2: D-Glucosamine 6-phosphate => alpha-D-Glucosamine 1-phosphate. alpha-D-Glucosamine 1-phosphate <=> D-Glucosamine 6-phosphate (R02060, EC 5.4.2.10). Catalysed by phosphoglucosamine mutase: glmM (STU288_16665).
Step 3: alpha-D-Glucosamine 1-phosphate => N-Acetyl-alpha-D-glucosamine 1-phosphate. Acetyl-CoA + alpha-D-Glucosamine 1-phosphate <=> CoA + N-Acetyl-alpha-D-glucosamine 1-phosphate (R05332, EC 2.3.1.157). Catalysed by bifunctional UDP-N-acetylglucosamine pyrophosphorylase / glucosamine-1-phosphate N-acetyltransferase: glmU (STU288_19540).
Step 4: N-Acetyl-alpha-D-glucosamine 1-phosphate => UDP-N-acetyl-alpha-D-glucosamine. UTP + N-Acetyl-alpha-D-glucosamine 1-phosphate <=> Diphosphate + UDP-N-acetyl-alpha-D-glucosamine (R00416, EC 2.7.7.23). Catalysed by bifunctional UDP-N-acetylglucosamine pyrophosphorylase / glucosamine-1-phosphate N-acetyltransferase: glmU.
Step 5: UDP-N-acetyl-alpha-D-glucosamine => UDP-N-acetyl-3-(1-carboxyvinyl)-D-glucosamine. Phosphoenolpyruvate + UDP-N-acetyl-alpha-D-glucosamine <=> UDP-N-acetyl-3-(1-carboxyvinyl)-D-glucosamine + Orthophosphate (R00660, EC 2.5.1.7). Catalysed by UDP-N-acetylglucosamine 1-carboxyvinyltransferase: STU288_16745.
Step 6: UDP-N-acetyl-3-(1-carboxyvinyl)-D-glucosamine => UDP-N-acetylmuramate. UDP-N-acetylmuramate + NAD+ <=> UDP-N-acetyl-3-(1-carboxyvinyl)-D-glucosamine + NADH + H+ (R03191, EC 1.3.1.98). Catalysed by UDP-N-acetylmuramate dehydrogenase: murB (STU288_20810). Alternatively: UDP-N-acetylmuramate + NADP+ <=> UDP-N-acetyl-3-(1-carboxyvinyl)-D-glucosamine + NADPH + H+ (R03192, EC 1.3.1.98). Catalysed by UDP-N-acetylmuramate dehydrogenase: murB.

[ADP-LDmanHep biosynthesis, sedoheptulose-7P => ADP-LDmanHep (module M00064, complete in this genome)]
Step 1: Sedoheptulose 7-phosphate <=> D-glycero-beta-D-manno-Heptose 7-phosphate (R05645, EC 5.3.1.28). Catalysed by D-sedoheptulose 7-phosphate isomerase: gmhA (STU288_13170).
Step 2: D-glycero-beta-D-manno-Heptose 7-phosphate => D-glycero-beta-D-manno-Heptose 1,7-bisphosphate. ATP + D-glycero-beta-D-manno-Heptose 7-phosphate <=> ADP + D-glycero-beta-D-manno-Heptose 1,7-bisphosphate (R05646, EC 2.7.1.167). Catalysed by D-beta-D-heptose 7-phosphate kinase / D-beta-D-heptose 1-phosphate adenosyltransferase: STU288_16215.
Step 3: D-glycero-beta-D-manno-Heptose 1,7-bisphosphate => D-glycero-beta-D-manno-Heptose 1-phosphate. D-glycero-beta-D-manno-Heptose 1,7-bisphosphate + H2O <=> D-glycero-beta-D-manno-Heptose 1-phosphate + Orthophosphate (R05647, EC 3.1.3.82). Catalysed by D-glycero-D-manno-heptose 1,7-bisphosphate phosphatase: STU288_01255.
Step 4: D-glycero-beta-D-manno-Heptose 1-phosphate => ADP-D-glycero-beta-D-manno-heptose. ATP + D-glycero-beta-D-manno-Heptose 1-phosphate <=> Diphosphate + ADP-D-glycero-beta-D-manno-heptose (R05644, EC 2.7.7.70). Catalysed by D-beta-D-heptose 7-phosphate kinase / D-beta-D-heptose 1-phosphate adenosyltransferase: STU288_16215.
Step 5: ADP-D-glycero-beta-D-manno-heptose <=> ADP-L-glycero-beta-D-manno-heptose (R05176, EC 5.1.3.20). Catalysed by ADP-L-glycero-D-manno-heptose 6-epimerase: rfaD (STU288_18745).

[CDP-Abe biosynthesis, Glc-1P => CDP-Abe (module M01030, complete in this genome)]
Step 1: D-Glucose 1-phosphate => CDP-glucose. CTP + D-Glucose 1-phosphate <=> Diphosphate + CDP-glucose (R00956, EC 2.7.7.33). Catalysed by glucose-1-phosphate cytidylyltransferase: STU288_06845.
Step 2: CDP-glucose => CDP-4-dehydro-6-deoxy-D-glucose. CDP-glucose <=> CDP-4-dehydro-6-deoxy-D-glucose + H2O (R02426, EC 4.2.1.45). Catalysed by CDP-glucose 4,6-dehydratase: STU288_06840.
Step 3: CDP-4-dehydro-6-deoxy-D-glucose => CDP-4-dehydro-3,6-dideoxy-D-glucose. CDP-4-dehydro-3,6-dideoxy-D-glucose + NAD+ + H2O <=> CDP-4-dehydro-6-deoxy-D-glucose + NADH + H+ (R03391, EC 1.17.1.1). Catalysed by CDP-4-dehydro-6-deoxyglucose reductase, E3: STU288_06850; CDP-4-dehydro-6-deoxyglucose reductase, E1: STU288_06835. Alternatively: CDP-4-dehydro-3,6-dideoxy-D-glucose + NADP+ + H2O <=> CDP-4-dehydro-6-deoxy-D-glucose + NADPH + H+ (R03392, EC 1.17.1.1). Catalysed by CDP-4-dehydro-6-deoxyglucose reductase, E3: STU288_06850; CDP-4-dehydro-6-deoxyglucose reductase, E1: STU288_06835.
Step 4: CDP-4-dehydro-3,6-dideoxy-D-glucose => CDP-abequose. CDP-4-dehydro-3,6-dideoxy-D-glucose + NADPH + H+ <=> CDP-abequose + NADP+ (R08711, EC 1.1.1.341). Catalysed by CDP-abequose synthase: STU288_06830.

[CMP-KDO biosynthesis, ribulose-5P => CMP-KDO (module M00063, complete in this genome)]
Step 1: D-Ribulose 5-phosphate => D-Arabinose 5-phosphate. D-Arabinose 5-phosphate <=> D-Ribulose 5-phosphate (R01530, EC 5.3.1.13). Catalysed by arabinose-5-phosphate isomerase: STU288_16785.
Step 2: D-Arabinose 5-phosphate => 3-Deoxy-D-manno-octulosonate 8-phosphate. 3-Deoxy-D-manno-octulosonate 8-phosphate + Orthophosphate <=> Phosphoenolpyruvate + D-Arabinose 5-phosphate + H2O (R03254, EC 2.5.1.55). Catalysed by 2-dehydro-3-deoxyphosphooctonate aldolase (KDO 8-P synthase): STU288_05225.
Step 3: 3-Deoxy-D-manno-octulosonate 8-phosphate => 3-Deoxy-D-manno-octulosonate. 3-Deoxy-D-manno-octulosonate 8-phosphate + H2O <=> 3-Deoxy-D-manno-octulosonate + Orthophosphate (R03350, EC 3.1.3.45). Catalysed by 3-deoxy-D-manno-octulosonate 8-phosphate phosphatase (KDO 8-P phosphatase): STU288_16790.
Step 4: 3-Deoxy-D-manno-octulosonate => CMP-3-deoxy-D-manno-octulosonate. CTP + 3-Deoxy-D-manno-octulosonate <=> Diphosphate + CMP-3-deoxy-D-manno-octulosonate (R03351, EC 2.7.7.38). Catalysed by 3-deoxy-manno-octulosonate cytidylyltransferase (CMP-KDO synthetase): STU288_09665.

[Und-P-alpha-L-Ara4N biosynthesis, UDP-Glc => UDP-L-Ara4FN => Und-P-alpha-L-Ara4N (module M00761, complete in this genome)]
Step 1: UDP-glucose => UDP-glucuronate. UDP-glucose + H2O + 2 NAD+ <=> UDP-glucuronate + 2 NADH + 2 H+ (R00286, EC 1.1.1.22). Catalysed by UDPglucose 6-dehydrogenase: STU288_06785.
Step 2: UDP-glucuronate => UDP-L-Ara4O. UDP-glucuronate + NAD+ <=> UDP-L-Ara4O + CO2 + NADH + H+ (R07658, EC 1.1.1.305). Catalysed by UDP-4-amino-4-deoxy-L-arabinose formyltransferase / UDP-glucuronic acid dehydrogenase (UDP-4-keto-hexauronic acid decarboxylating): STU288_07870.
Step 3: UDP-L-Ara4O => UDP-L-Ara4N. UDP-L-Ara4O + L-Glutamate <=> UDP-L-Ara4N + 2-Oxoglutarate (R07659, EC 2.6.1.87). Catalysed by UDP-4-amino-4-deoxy-L-arabinose-oxoglutarate aminotransferase: STU288_07860.
Step 4: UDP-L-Ara4N => UDP-L-Ara4FN. 10-Formyltetrahydrofolate + UDP-L-Ara4N <=> Tetrahydrofolate + UDP-L-Ara4FN (R07660, EC 2.1.2.13). Catalysed by UDP-4-amino-4-deoxy-L-arabinose formyltransferase / UDP-glucuronic acid dehydrogenase (UDP-4-keto-hexauronic acid decarboxylating): STU288_07870.
Step 5: UDP-L-Ara4FN => Undecaprenyl phosphate alpha-L-Ara4FN. UDP-L-Ara4FN + di-trans,poly-cis-Undecaprenyl phosphate <=> Undecaprenyl phosphate alpha-L-Ara4FN + UDP (R07661, EC 2.4.2.53). Catalysed by undecaprenyl-phosphate 4-deoxy-4-formamido-L-arabinose transferase: STU288_07865.
Step 6: Undecaprenyl phosphate alpha-L-Ara4FN => Undecaprenyl phosphate alpha-L-Ara4N. Undecaprenyl phosphate alpha-L-Ara4FN + H2O <=> Undecaprenyl phosphate alpha-L-Ara4N + Formate (R07662, EC 3.5.1.-). Catalysed by undecaprenyl phosphate-alpha-L-ara4FN deformylase: STU288_07875.

[dTDP-L-Rha biosynthesis, Glc-1P => dTDP-L-Rha (module M00793, complete in this genome)]
Step 1: D-Glucose 1-phosphate => dTDP-glucose. dTTP + D-Glucose 1-phosphate <=> Diphosphate + dTDP-glucose (R02328, EC 2.7.7.24). Catalysed by glucose-1-phosphate thymidylyltransferase: STU288_06860.
Step 2: dTDP-glucose => dTDP-4-oxo-6-deoxy-D-glucose. dTDP-glucose <=> dTDP-4-oxo-6-deoxy-D-glucose + H2O (R06513, EC 4.2.1.46). Catalysed by dTDP-glucose 4,6-dehydratase: STU288_06870, STU288_19795.
Step 3: dTDP-4-oxo-6-deoxy-D-glucose <=> dTDP-4-dehydro-beta-L-rhamnose (R06514, EC 5.1.3.13). Catalysed by dTDP-4-dehydrorhamnose 3,5-epimerase: STU288_06855.
Step 4: dTDP-4-dehydro-beta-L-rhamnose => dTDP-L-rhamnose. dTDP-L-rhamnose + NADP+ <=> dTDP-4-dehydro-beta-L-rhamnose + NADPH + H+ (R02777, EC 1.1.1.133). Catalysed by dTDP-4-dehydrorhamnose reductase: STU288_06865.

[dTDP-D-Fuc4NAc biosynthesis, Glc-1P => dTDP-D-Fuc4NAc (module M01025, complete in this genome)]
Step 1: D-Glucose 1-phosphate => dTDP-glucose. Reaction R02328 (STU288_06860), as in step 1 of module M00793.
Step 2: dTDP-glucose => dTDP-4-oxo-6-deoxy-D-glucose. Reaction R06513 (STU288_06870, STU288_19795), as in step 2 of module M00793.
Step 3: dTDP-4-oxo-6-deoxy-D-glucose => dTDP-4-amino-4,6-dideoxy-D-galactose. dTDP-4-amino-4,6-dideoxy-D-galactose + 2-Oxoglutarate <=> dTDP-4-oxo-6-deoxy-D-glucose + L-Glutamate (R04438, EC 2.6.1.59). Catalysed by dTDP-4-amino-4,6-dideoxygalactose transaminase: STU288_19810.
Step 4: dTDP-4-amino-4,6-dideoxy-D-galactose => dTDP-4-acetamido-4,6-dideoxy-alpha-D-galactose. Acetyl-CoA + dTDP-4-amino-4,6-dideoxy-D-galactose <=> CoA + dTDP-4-acetamido-4,6-dideoxy-alpha-D-galactose (R10142, EC 2.3.1.210). Catalysed by dTDP-4-amino-4,6-dideoxy-D-galactose acyltransferase: STU288_19805.

[UDP-Glc biosynthesis, Glc => UDP-Glc (module M00549, complete in this genome)]
Step 1: alpha-D-Glucose => alpha-D-Glucose 6-phosphate. ATP + alpha-D-Glucose <=> ADP + alpha-D-Glucose 6-phosphate (R01786, EC 2.7.1.2). Catalysed by glucokinase: glk (STU288_08405).
Step 2: alpha-D-Glucose 6-phosphate => D-Glucose 1-phosphate. D-Glucose 1-phosphate <=> alpha-D-Glucose 6-phosphate (R00959, EC 5.4.2.2). Catalysed by phosphoglucomutase: STU288_10915.
Step 3: D-Glucose 1-phosphate => UDP-glucose. UTP + D-Glucose 1-phosphate <=> Diphosphate + UDP-glucose (R00289, EC 2.7.7.9). Catalysed by UTP--glucose-1-phosphate uridylyltransferase: STU288_05135, STU288_06875.

[GDP-Man biosynthesis, Fru-6P => GDP-Man (module M01000, complete in this genome)]
Step 1: D-Fructose 6-phosphate <=> D-Mannose 6-phosphate. D-Mannose 6-phosphate <=> D-Fructose 6-phosphate (R00772, EC 5.3.1.8). Catalysed by mannose-6-phosphate isomerase: STU288_03645.
Step 2: D-Mannose 6-phosphate <=> D-Mannose 1-phosphate (R01818, EC 5.4.2.8). Catalysed by phosphomannomutase: STU288_06800, STU288_06905.
Step 3: D-Mannose 1-phosphate => GDP-mannose. GTP + D-Mannose 1-phosphate <=> Diphosphate + GDP-mannose (R00885, EC 2.7.7.13). Catalysed by mannose-1-phosphate guanylyltransferase: STU288_06805, cpsB (STU288_06910).

[UDP-Gal biosynthesis, Gal => UDP-Gal (module M00554, complete in this genome)]
Step 1: alpha-D-Galactose => alpha-D-Galactose 1-phosphate. ATP + alpha-D-Galactose <=> ADP + alpha-D-Galactose 1-phosphate (R01092, EC 2.7.1.6). Catalysed by galactokinase: STU288_10545.
Step 2: alpha-D-Galactose 1-phosphate => UDP-alpha-D-galactose. UDP-glucose + alpha-D-Galactose 1-phosphate <=> D-Glucose 1-phosphate + UDP-alpha-D-galactose (R00955, EC 2.7.7.12). Catalysed by UDPglucose--hexose-1-phosphate uridylyltransferase: STU288_10540.

[GDP-L-Fuc biosynthesis, GDP-Man => GDP-L-Fuc (module M01016, complete in this genome)]
Step 1: GDP-mannose => GDP-4-dehydro-6-deoxy-D-mannose. GDP-mannose <=> GDP-4-dehydro-6-deoxy-D-mannose + H2O (R00888, EC 4.2.1.47). Catalysed by GDPmannose 4,6-dehydratase: STU288_06930.
Step 2: GDP-4-dehydro-6-deoxy-D-mannose => GDP-L-fucose. GDP-L-fucose + NADP+ <=> GDP-4-dehydro-6-deoxy-D-mannose + NADPH + H+ (R05692, EC 1.1.1.271). Catalysed by GDP-L-fucose synthase: STU288_06925.

[UDP-ManNAcA biosynthesis, UDP-GlcNAc => UDP-ManNAcA (module M01014, complete in this genome)]
Step 1: UDP-N-acetyl-alpha-D-glucosamine <=> UDP-N-acetyl-D-mannosamine (R00420, EC 5.1.3.14). Catalysed by UDP-N-acetylglucosamine 2-epimerase (non-hydrolysing): STU288_19785.
Step 2: UDP-N-acetyl-D-mannosamine => UDP-N-acetyl-D-mannosaminouronate. UDP-N-acetyl-D-mannosamine + 2 NAD+ + H2O <=> UDP-N-acetyl-D-mannosaminouronate + 2 NADH + 2 H+ (R03317, EC 1.1.1.336). Catalysed by UDP-N-acetyl-D-mannosaminuronic acid dehydrogenase: wecC (STU288_19790).

[UDP-Galf biosynthesis, UDP-Glc => UDP-Galf (module M01004, complete in this genome)]
Step 1: UDP-glucose <=> UDP-alpha-D-galactose (R00291, EC 5.1.3.2). Catalysed by UDP-glucose 4-epimerase: STU288_10535.
Step 2: UDP-alpha-D-galactose <=> UDP-alpha-D-galactofuranose (R00505, EC 5.4.99.9). Catalysed by UDP-galactopyranose mutase: STU288_10805.

[GDP-DDmanHep biosynthesis, sedoheptulose-7P => GDP-DDmanHep (module M01028, partly present)]
Step 1: Sedoheptulose 7-phosphate <=> D-glycero-alpha-D-manno-Heptose 7-phosphate (R09769, EC 5.3.1.28). Catalysed by D-sedoheptulose 7-phosphate isomerase: gmhA.
Step 2: D-glycero-alpha-D-manno-Heptose 7-phosphate => D-glycero-alpha-D-manno-Heptose 1,7-bisphosphate. Reaction R09770.
Step 3: D-glycero-alpha-D-manno-Heptose 1,7-bisphosphate => D-glycero-alpha-D-manno-Heptose 1-phosphate. D-glycero-alpha-D-manno-Heptose 1,7-bisphosphate + H2O <=> D-glycero-alpha-D-manno-Heptose 1-phosphate + Orthophosphate (R09771, EC 3.1.3.83). Catalysed by D-glycero-D-manno-heptose 1,7-bisphosphate phosphatase: STU288_01255.
Step 4: D-glycero-alpha-D-manno-Heptose 1-phosphate => GDP-D-glycero-alpha-D-manno-heptose. Reaction R09772.

[Further reactions]
- 1,6-Anhydro-N-acetyl-beta-muramate => N-Acetylmuramic acid 6-phosphate. ATP + 1,6-Anhydro-N-acetyl-beta-muramate + H2O <=> ADP + N-Acetylmuramic acid 6-phosphate (R12755, EC 2.7.1.170). Catalysed by anhydro-N-acetylmuramic acid kinase: anmK (STU288_03545).
- N-Acetyl-D-glucosamine => N-Acetyl-D-glucosamine 6-phosphate. ATP + N-Acetyl-D-glucosamine <=> ADP + N-Acetyl-D-glucosamine 6-phosphate (R01201, EC 2.7.1.59). Catalysed by N-acetylglucosamine kinase: STU288_02435.
- D-Glucose 1-phosphate => ADP-glucose. ATP + D-Glucose 1-phosphate <=> Diphosphate + ADP-glucose (R00948, EC 2.7.7.27). Catalysed by glucose-1-phosphate adenylyltransferase: glgC (STU288_17870).
- alpha-D-Glucose 6-phosphate <=> D-Fructose 6-phosphate (R13199, EC 5.3.1.9). Catalysed by glucose-6-phosphate isomerase: pgi (STU288_21200).
- UDP-L-arabinose <=> UDP-L-arabinofuranose (R09009, EC 5.4.99.9). Catalysed by UDP-galactopyranose mutase: STU288_10805.
- D-Fructose => D-Fructose 6-phosphate. ATP + D-Fructose <=> ADP + D-Fructose 6-phosphate (R00760, EC 2.7.1.4). Catalysed by fructokinase: STU288_12425.

[Modules complete in this genome]
- CMP-KDO biosynthesis, ribulose-5P => CMP-KDO (M00063)
- ADP-LDmanHep biosynthesis, sedoheptulose-7P => ADP-LDmanHep (M00064)
- UDP-Glc biosynthesis, Glc => UDP-Glc (M00549)
- Und-P-alpha-L-Ara4N biosynthesis, UDP-Glc => UDP-L-Ara4FN => Und-P-alpha-L-Ara4N (M00761)
- UDP-Gal biosynthesis, Gal => UDP-Gal (M00554)
- dTDP-L-Rha biosynthesis, Glc-1P => dTDP-L-Rha (M00793)
- UDP-GlcNAc biosynthesis, prokaryotes, Fru-6P => UDP-GlcNAc (M00909)
- UDP-MurNAc biosynthesis, Fru-6P => UDP-MurNAc (M00995)
- GDP-L-Fuc biosynthesis, GDP-Man => GDP-L-Fuc (M01016)
- CDP-Abe biosynthesis, Glc-1P => CDP-Abe (M01030)
- UDP-ManNAcA biosynthesis, UDP-GlcNAc => UDP-ManNAcA (M01014)
- UDP-Galf biosynthesis, UDP-Glc => UDP-Galf (M01004)
- dTDP-D-Fuc4NAc biosynthesis, Glc-1P => dTDP-D-Fuc4NAc (M01025)
- GDP-Man biosynthesis, Fru-6P => GDP-Man (M01000)
